Tryptophan metabolism in Janibacter terrae
Subsystem of 103817.8 (emmamglass/ProbioticsAndWomensHealth), a genome-scale metabolic model of Janibacter terrae. It holds 16 reactions and 21 genes.
The model file names no subsystems; reactions are grouped by the subsystem or pathway that their identifiers have in BiGG, VMH, KEGG or MetaCyc, so a group may be only a fragment of its pathway.
The model names genes by KEGG entries, such as jte:ASJ30_13935. These are probably homologs, not this organism's own genes.

reaction | equation | compartment | EC | gene rule | PMID
rxn38702_c: Indole Acetamide Hydrolase | Indole-3-acetamide + H2O -> Indoleacetate + NH3 | cytosol | 3.5.1.4 | jte:ASJ30_13935 or jte:ASJ30_10995 or lagg:B0E33_10030 or vei:Veis_0353 or fbt:D770_25305 or mgy:MGMSRv2__3272 | -
rxn31901_c: Indole-3-acetaldehyde:NAD+ oxidoreductase | H2O + NAD + Indoleacetaldehyde <-> NADH + 2 H+ + Indoleacetate | cytosol | 1.2.1.3 | sld:T261_0279 | -
rxn03003_c: 2-Amino-3-carboxymuconate semialdehyde carboxy-lyase | 2-Amino-3-carboxymuconate semialdehyde + H+ -> 2-Aminomuconate semialdehyde + CO2 | cytosol | 4.1.1.45 | sld:T261_7860 or trb:HB776_21400 or aab:A4R43_39935 | -
rxn02744_c: 2-Aminomuconate semialdehyde:NAD+ 6-oxidoreductase | 2-Aminomuconate semialdehyde + H2O + NAD <-> NADH + 2 H+ + o-Aminomuconate | cytosol | 1.2.1.32 | jte:ASJ30_00120 | -
rxn02743_c: 2-Aminomuconate Aminohydrolase | o-Aminomuconate + H2O -> 4-Oxalocrotonate + NH3 | cytosol | 3.5.99.5 | sufl:FIL70_14010 | -
rxn00478_c: L-tryptophan:oxygen 2,3-oxidoreductase (decyclizing) | O2 + L-Tryptophan -> N-Formylkynurenine | cytosol | 1.13.11.11, 1.13.11.52 | jte:ASJ30_05985 | -
rxn02767_c: Formylkynurenine hydrolase | H2O + N-Formylkynurenine -> Formylanthranilate + L-Alanine + H+ | cytosol | 3.7.1.3 | sxi:SXIM_28820 or jte:ASJ30_05980 | -
rxn31773_c: Tryptamine:Oxygen Oxidoreductase(Deaminating) | Tryptamine + H2O + O2 -> Indoleacetaldehyde + NH3 + H2O2 | cytosol | 1.4.3.22, 1.4.3.4, 1.4.3.6 | jte:ASJ30_09370 | -
rxn21114_c: Serotonin Oxidase | Serotonin + H2O + O2 -> 5-Hydroxyindoleacetaldehyde + NH3 + H2O2 | cytosol | 1.4.3.4 | jte:ASJ30_09370 | -
rxn33432_c: 5-Hydroxyindoleacetaldehyde:NAD+ oxidoreductase | H2O + NAD + 5-Hydroxyindoleacetaldehyde <-> 5-Hydroxyindoleacetate + NADH + 2 H+ | cytosol | 1.2.1.3 | sld:T261_0279 | -
rxn03358_c: 3-Hydroxykynurenamine:Oxygen Oxidoreductase(Deaminating)(Flavin-Containing) | 3-Hydroxykynurenamine + O2 -> Quinoline-4,8-diol + NH3 + H2O2 | cytosol | 1.4.3.4 | jte:ASJ30_09370 | -
rxn03359_c: 5-Hydroxykynurenamine:Oxygen Oxidoreductase(Deaminating)(Flavin-Containing) | 5-Hydroxykynurenamine + O2 -> Quinoline-4,6-diol + NH3 + H2O2 | cytosol | 1.4.3.4 | jte:ASJ30_09370 | -
rxn01930_c: 3-Hydroxy-L-kynurenine hydrolase | 3-Hydroxy-L-kynurenine + H2O -> L-Alanine + H+ + 3-Hydroxyanthranilate | cytosol | 3.7.1.3 | sxi:SXIM_28820 or jte:ASJ30_05980 | -
rxn11962_c: Hydorogen-peroxide:hydrogen-peroxide oxidoreductase | 2 3-Hydroxyanthranilate + 4 O2 -> 2 O2- + Cinnavalininate + 2 H2O2 + 2 H+ | cytosol | 1.11.1.21, 1.11.1.6 | jte:ASJ30_09025 or scya:EJ357_38980 or jte:ASJ30_04670 or rsa:RSal33209_0845 | -
rxn00728_c: L-Kynurenine hydrolase | L-Kynurenine + H2O -> L-Alanine + H+ + Anthranilate | cytosol | 3.7.1.3 | sxi:SXIM_28820 or jte:ASJ30_05980 | -
rxn33618_c: 2-Oxoadipate Dehydrogenase Complex | NAD + CoA + 2-Oxoadipate <-> NADH + CO2 + Glutaryl-CoA | cytosol | 1.2.4.2, 1.8.1.4, 2.3.1.61 | jte:ASJ30_04120 | -